GCA_001729785.1 (dienerlab/2026_strain_course): L-valine degradation I
Organism: an organism or community that the file does not name
19 reactions and 22 genes.

reaction | equation | compartment | EC | gene rule | PMID
L-Leucine:2-oxoglutarate aminotransferase | 2-Oxoglutarate + L-Leucine <=> L-Glutamate + 4MOP | cytosol | 2.6.1.6, 2.6.1.42 | CP017183_1_1460 or CP017183_1_300 or CP017183_1_4165 | -
L-Valine:2-oxoglutarate aminotransferase | 2-Oxoglutarate + L-Valine <=> L-Glutamate + 3-Methyl-2-oxobutanoate | cytosol | 2.6.1.6, 2.6.1.42 | CP017183_1_1460 or CP017183_1_300 or CP017183_1_4165 | -
L-Isoleucine:2-oxoglutarate aminotransferase | 2-Oxoglutarate + L-Isoleucine <=> L-Glutamate + 3MOP | cytosol | 2.6.1.6, 2.6.1.42 | CP017183_1_1460 or CP017183_1_300 or CP017183_1_4165 | -
L-3-Amino-isobutanoate:2-oxoglutarate aminotransferase | 2-Oxoglutarate + L-3-Amino-isobutyrate <=> L-Glutamate + 3-Oxo-2-methylpropanoate | cytosol | 2.6.1.22 | CP017183_1_2846 or CP017183_1_4037 | -
2-Methyl-3-oxopropanoate:NAD+ oxidoreductase (CoA-propanoylating) | NAD + CoA + 3-Oxo-2-methylpropanoate => CO2 + NADH + Propionyl-CoA | cytosol | 1.2.1.27 | CP017183_1_1105 or CP017183_1_2023 or CP017183_1_2067 or CP017183_1_2127 or CP017183_1_2278 or CP017183_1_3573 or CP017183_1_3857 or CP017183_1_4143 or CP017183_1_558 or CP017183_1_582 | -
3-Oxopropanoate:NAD+ oxidoreductase (decarboxylating, CoA-acetylating) | H2O + NAD + CoA + 3-Oxo-2-methylpropanoate => H+ + NADH + H2CO3 + Propionyl-CoA | cytosol | 1.2.1.27 | CP017183_1_1105 or CP017183_1_2023 or CP017183_1_2067 or CP017183_1_2127 or CP017183_1_2278 or CP017183_1_3573 or CP017183_1_3857 or CP017183_1_4143 or CP017183_1_558 or CP017183_1_582 | -
(S)-3-methyl-2-oxopentanoate:NAD+ 2-oxidoreductase (CoA-methylbutanoylating) | NAD + CoA + 3MOP => CO2 + NADH + 2-Methylbutyryl-CoA | cytosol | 1.2.1.25 | CP017183_1_1239 | -
3-methyl-2-oxobutanoate:NAD+ oxidoreductase (CoA-mehtylpropanoylating) | NAD + CoA + 3-Methyl-2-oxobutanoate => CO2 + NADH + Isobutyryl-CoA | cytosol | 1.2.1.25 | CP017183_1_1239 | -
4-methyl-2-oxopentanoate:NAD+ oxidoreductase (CoA-mehtylpropanoylating) | NAD + CoA + 4MOP => CO2 + NADH + Isovaleryl-CoA | cytosol | 1.2.1.25 | CP017183_1_1239 | -
(S)-3-Hydroxybutanoyl-CoA hydro-lyase | (S)-3-Hydroxybutyryl-CoA <=> H2O + Crotonyl-CoA | cytosol | 4.2.1.55 | CP017183_1_2028 | -
(3R)-3-Hydroxybutanoyl-CoA hydro-lyase | (R)-3-Hydroxybutanoyl-CoA <=> H2O + Crotonyl-CoA | cytosol | 4.2.1.55 | CP017183_1_2028 | -
rxn03874 | H2O + H+ + Crotonyl-CoA <=> 3-Hydroxybutanoyl-CoA | cytosol | 4.2.1.55 | CP017183_1_2028 | -
rxn02261 | H2O + 3-Hydroxypropanoyl-CoA => 2 H+ + CoA + Hydracrylic acid | cytosol | 3.1.2.4 | CP017183_1_2034 | -
3-Hydroxy-2-methylpropanoyl-CoA hydrolase | H2O + 3-Hydroxyisobutyryl-CoA => 2 H+ + CoA + 3-Hydroxyisobutyrate | cytosol | 3.1.2.4 | CP017183_1_2034 | -
(S)-3-Hydroxyisobutyryl-CoA hydro-lyase | H2O + Methacrylyl-CoA <=> (S)-3-Hydroxyisobutyryl-CoA | cytosol | 4.2.1.17 | CP017183_1_2034 or CP017183_1_2035 or CP017183_1_3018 or CP017183_1_4115 | -
(S)-3-Hydroxyisobutyryl-CoA hydrolase | H2O + (S)-3-Hydroxyisobutyryl-CoA => H+ + CoA + 3-Hydroxyisobutyrate | cytosol | 3.1.2.4 | CP017183_1_2034 | -
3-Hydroxy-2-methylpropanoyl-CoA hydrolase | H2O + 3-Hydroxyisobutyryl-CoA => 2 H+ + CoA + (2R)-3-hydroxy-2-methylpropanoate | cytosol | 3.1.2.4 | CP017183_1_2034 | -
3-Hydroxy-2-methylpropanoate:NAD+ oxidoreductase | NAD + (2R)-3-hydroxy-2-methylpropanoate <=> H+ + NADH + (2S)-2-methyl-3-oxopropanoate | cytosol | 1.1.1.35 | CP017183_1_2036 or CP017183_1_3018 or CP017183_1_4115 | -
(S)-Methylmalonate semialdehyde:NAD+ oxidoreductase (CoA-propanoylating) | NAD + CoA + (2S)-2-methyl-3-oxopropanoate => CO2 + NADH + Propionyl-CoA | cytosol | 1.2.1.27 | CP017183_1_1105 or CP017183_1_2023 or CP017183_1_2067 or CP017183_1_2127 or CP017183_1_2278 or CP017183_1_3573 or CP017183_1_3857 or CP017183_1_4143 or CP017183_1_558 or CP017183_1_582 | -